AGORA2 Bacillus subtilis subsp subtilis str SMY: Vitamin B12 metabolism
Organism: Bacillus subtilis subsp subtilis str SMY
13 reactions and 8 genes.

1. adenosylcobinamide amidohydrolase, EC 3.5.1.90
   adenosyl-cobyric acid + 1-Aminopropan-2-ol ⇌ Adenosyl cobinamide + Water  (cytosol)
   Genes: SMY_RS18085

2. Adenosyl cobinamide kinase, EC 2.7.1.156
   Adenosyl cobinamide + ATP → Adenosyl cobinamide phosphate + ADP + proton  (cytosol)

3. Adenosyl cobinamide phosphate guanyltransferase, EC 2.7.1.156
   Adenosyl cobinamide phosphate + GTP + proton → Adenosine-GDP-cobinamide + Diphosphate  (cytosol)

4. Adenosylcobalamin 5-phosphate synthase, EC 3.1.3.73
   Adenosine-GDP-cobinamide + N1-(alpha-D-ribosyl)-5,6-dimethylbenzimidazole → Adenosylcobalamin + GMP + proton  (cytosol)

5. cob(I)alamin adenosyltransferase, EC 2.5.1.17
   ATP + Cob(I)alamin + proton ⇌ Adenosylcobalamin + triphosphate(5-)  (cytosol)

6. Cobinamide adenyltransferase, EC 2.5.1.17
   ATP + Cobinamide + proton ⇌ Adenosyl cobinamide + triphosphate(5-)  (cytosol)

7. Oxygen Independent coproporphyrinogen-III oxidase, EC 1.3.99.22
   2 S-Adenosyl-L-methionine + Coproporphyrinogen III → 2 Carbon dioxide + 2 5-Deoxyadenosine + 2 L-methionine + Protoporphyrinogen IX  (cytosol)
   Genes: SMY_RS05555

8. cob(I)yrinic acid a,c-diamide adenosyltransferase, EC 2.5.1.17
   ATP + Cob(I)yrinate a,c diamide + proton → Adenosyl cobyrinate diamide + triphosphate(5-)  (cytosol)
   Genes: 535024.3.2514_31.peg

9. alpha-ribazole 5-phosphate phosphatase, EC 3.1.3.-
   N1-(5-Phospho-alpha-D-ribosyl)-5,6-dimethylbenzimidazole + Water → hydrogenphosphate + N1-(alpha-D-ribosyl)-5,6-dimethylbenzimidazole  (cytosol)

10. S adenosyl L methionine uroporphyrinogen III C methyltransferase
   S-Adenosyl-L-methionine + Uroporphyrinogen III ⇌ S-Adenosyl-L-homocysteine + proton + Precorrin 1  (cytosol)
   Genes: SMY_RS08685 or SMY_RS01930

11. S adenosyl L methionine precorrin 1 C methyltransferase
   S-Adenosyl-L-methionine + Precorrin 1 ⇌ S-Adenosyl-L-homocysteine + dihydrosirohydrochlorin  (cytosol)
   Genes: SMY_RS08685 or SMY_RS01930

12. sirohydrochlorin dehydrogenase (NAD), EC 1.3.1.76, 2.1.1.107
   dihydrosirohydrochlorin + Nicotinamide adenine dinucleotide → proton + Nicotinamide adenine dinucleotide - reduced + sirohydrochlorin  (cytosol)
   Genes: 535024.3.3545_2.peg or 535024.3.672_2.peg or 535024.3.674_1.peg

13. sirohydrochlorin ferrochelatase, EC 2.1.1.107, 1.3.1.76, 4.99.1.4
   Fe2+ + sirohydrochlorin → 3 proton + Siroheme  (cytosol)